A KEGG organism pathway
Organism: Verrucomicrobia bacterium IMCC26134 (Prokaryotes > Bacteria > Verrucomicrobiota > unclassified Verrucomicrobia)
Derived from the reference map by orthology, which does not show that the pathway is active here.

## Interactions and regulation (reference wiring, genes placed by orthology)
  beta-Lactam antibiotics inhibits IMCC26134_04840 [mrdA], IMCC26134_02575 [ftsI] and the complex of IMCC26134_02480 [acrB]/IMCC26134_10940 [acrB]/IMCC26134_12120 [acrB] + IMCC26134_02485 [acrA]/IMCC26134_10945 [acrA]/IMCC26134_12125 [acrA] + IMCC26134_10935 [tolC]/IMCC26134_14015 [tolC]/IMCC26134_14870 [tolC].
  beta-Lactam antibiotics indirectly activates IMCC26134_05770 [oppA] group (IMCC26134_05770 [oppA], IMCC26134_12650 [oppA], IMCC26134_05765 [oppB], IMCC26134_05760 [oppC], IMCC26134_01065 [oppD], IMCC26134_01060 [oppF]).
  IMCC26134_05770 [oppA] group indirectly activates IMCC26134_02980 [nagZ]/IMCC26134_14370 [nagZ].

## Genes
  IMCC26134_02980: hypothetical protein [K01207; EC 3.2.1.52]
  IMCC26134_14370: hypothetical protein [K01207; EC 3.2.1.52]
  IMCC26134_05770: peptide ABC transporter substrate-binding protein [K15580]
  IMCC26134_12650: ABC transporter substrate-binding protein [K15580]
  IMCC26134_05765: ABC transporter [K15581]
  IMCC26134_05760: hypothetical protein [K15582]
  IMCC26134_01065: peptide ABC transporter ATPase [K15583]
  IMCC26134_01060: peptide ABC transporter substrate-binding protein [K10823]
  IMCC26134_02485: hypothetical protein [K03585]
  IMCC26134_10945: hypothetical protein [K03585]
  IMCC26134_12125: hypothetical protein [K03585]
  IMCC26134_02480: multidrug transporter AcrB [K18138]
  IMCC26134_10940: acriflavine resistance protein B [K18138]
  IMCC26134_12120: multidrug transporter [K18138]
  IMCC26134_10935: hypothetical protein [K12340]
  IMCC26134_14015: hypothetical protein [K12340]
  IMCC26134_14870: hypothetical protein [K12340]
  IMCC26134_04840: peptidoglycan glycosyltransferase [K05515; EC 3.4.16.4]
  IMCC26134_02575: peptidoglycan glycosyltransferase [K03587; EC 3.4.16.4]

The pathway described above: beta-Lactam resistance - Verrucomicrobia bacterium IMCC26134
KEGG pathway vba01501
Class: Human Diseases > Drug resistance: antimicrobial

The beta-lactam antibiotics are the most widely used group of antibiotics, which exert their effect by interfering with the structural crosslinking of peptidoglycans in bacterial cell walls. Over the past decades, a rapid increase in the number of beta-lactam-resistant clinical isolates is observed. Bacterial resistance to beta-lactam antibiotics can be achieved by any of the following strategies: producing inactivating enzymes called beta-lactamases, altering the beta-lactam targets of penicillin-binding proteins (PBPs), reducing transport of beta-lactams into the periplasmic space via changes in porins, and using the mechanisms for exclusion of beta-lactams by way of efflux pumps. Resistance may result from intrinsic properties of organisms, through gene mutations, and through plasmid- and transposon-specified genes.
